EMBL GEMs Blattabacterium sp Cryptocercus punctulatus str Cpu: Transport, Outer Membrane
Organism: Blattabacterium sp Cryptocercus punctulatus str Cpu
4 reactions and 1 gene.
The model file names no subsystems; reactions are grouped by the subsystem or pathway that their identifiers have in BiGG, VMH, KEGG or MetaCyc, so a group may be only a fragment of its pathway.

reaction | equation | compartment | EC | gene rule | PMID
2OBUTtex: 2-oxobutanoate transport via diffusion (extracellular to periplasm) | 2-Oxobutanoate [extracellular space] <=> 2-Oxobutanoate [periplasm] | several | - | WP_014246309.1 | -
3OXOADPt_ex: 3OXOADPt LPAREN ex RPAREN | 3-Oxoadipate [extracellular space] <=> 3-Oxoadipate [periplasm] | several | - | - | -
GUAtex: Guanine transport via diffusion (extracellular to periplasm) | Guanine [extracellular space] <=> Guanine [periplasm] | several | - | WP_014246309.1 | -
TOLtex: Toluene  outer membrane porin transport | Toluene [extracellular space] <=> Toluene [periplasm] | several | - | WP_014246309.1 | -